Organism: Mus musculus
Category: Metabolic

## Steps
1. NADH + Dihydroxyacetone phosphate + Hydrogen Ion => NAD + Glycerol 3-phosphate; enzyme: Glycerol-3-phosphate dehydrogenase [NAD(+)], cytoplasmic (Gpd1)
2. Heneicosanoyl-CoA + Glycerol 3-phosphate => Coenzyme A + LPA(21:0/0:0); enzyme: Glycerol-3-phosphate acyltransferase 1, mitochondrial (Gpam)
3. Transport: LPA(21:0/0:0) [Mitochondrial Outer Membrane] => LPA(21:0/0:0) [Endoplasmic Reticulum Membrane]
4. LPA(21:0/0:0) + Docosanoyl-CoA => Coenzyme A + PA(21:0/22:0); enzyme: 1-acyl-sn-glycerol-3-phosphate acyltransferase beta (Agpat2)
5. Water + PA(21:0/22:0) => DG(21:0/22:0/0:0) + Phosphate; enzyme: Phosphatidate phosphatase LPIN1 (Lpin1)
6. Isododecanoyl-CoA + DG(21:0/22:0/0:0) => Coenzyme A + TG(21:0/22:0/i-12:0); enzyme: Diacylglycerol O-acyltransferase 1 (Dgat1)

## Linked pathways
Glycolysis via Dihydroxyacetone phosphate

## Proteins
Diacylglycerol O-acyltransferase 1 (Dgat1, Q9Z2A7); Glycerol-3-phosphate acyltransferase 1, mitochondrial (Gpam, Q61586); Phosphatidate phosphatase LPIN1 (Lpin1, Q91ZP3); 1-acyl-sn-glycerol-3-phosphate acyltransferase beta (Agpat2, Q8K3K7); Glycerol-3-phosphate dehydrogenase [NAD(+)], cytoplasmic (Gpd1, P13707)

## Metabolites
Coenzyme A; DG(21:0/22:0/0:0); Dihydroxyacetone phosphate; Docosanoyl-CoA; Glycerol 3-phosphate; Heneicosanoyl-CoA; Hydrogen Ion; Isododecanoyl-CoA; LPA(21:0/0:0); NAD; NADH; PA(21:0/22:0); Phosphate; TG(21:0/22:0/i-12:0); Water

## Description
A triglyceride (TG, triacylglycerol, TAG, or triacylglyceride) is an ester derived from glycerol and three fatty acids. Triglycerides are the main constituents of body fat in humans and other animals, as well as vegetable fat. They are also present in the blood to enable the bidirectional transference of adipose fat and blood glucose from the liver, and are a major component of human skin oils (Wikipedia). De novo biosynthesis of triglycerides is also known as the phosphatidic acid pathway, and it is mainly associated with the liver and adipose tissue. All membrane-localized enzymes are coloured dark green in the image. First, dihydroxyacetone phosphate (or glycerone phosphate) from glycolysis is used by the cytosolic enzyme glycerol-3-phosphate dehydrogenase [NAD(+)] to synthesize sn-glycerol 3-phosphate. Second, the mitochondrial outer membrane enzyme glycerol-3-phosphate acyltransferase esterifies an acyl-group to the sn-1 position of sn-glycerol 3-phosphate to form 1-acyl-sn-glycerol 3-phosphate (lysophosphatidic acid or LPA). The next three steps are localized to the endoplasmic reticulum membrane. The enzyme 1-acyl-sn-glycerol-3-phosphate acyltransferase converts LPA into phosphatidic acid (1,2-diacyl-sn-glycerol 3-phosphate) by esterifying an acyl-group to the sn-2 position of the glycerol backbone. Next, magnesium-dependent phosphatidate phosphatase catalyzes the conversion of phosphatidic acid into diacylglycerol. Last, the enzyme diacylglycerol O-acyltransferase synthesizes triacylglycerol from diacylglycerol and a fatty acyl-CoA.

Pathway: De Novo Triacylglycerol Biosynthesis TG(21:0/22:0/i-12:0) (SMP0102266, PW103306)